2,4-dinitrotoluene degradation in an organism or community that the file does not name
Subsystem of Mada106 (Talon-Jost/SynCom), a genome-scale metabolic model of an organism or community that the file does not name. It holds 3 reactions and 3 genes.

- NAD + CoA + 3-Oxo-2-methylpropanoate => CO2 + NADH + Propionyl-CoA in the cytosol. 2-Methyl-3-oxopropanoate:NAD+ oxidoreductase (CoA-propanoylating) (EC 1.2.1.27), encoded by gnl_DSMZ_unitig_0_quiver_consensus_1021363_1022832 or gnl_DSMZ_unitig_0_quiver_consensus_1567961_1566486 or gnl_DSMZ_unitig_0_quiver_consensus_3193510_3192083. KEGG R00922; MetaNetX MNXR101662.
- H2O + NAD + CoA + 3-Oxo-2-methylpropanoate => H+ + NADH + H2CO3 + Propionyl-CoA in the cytosol. 3-Oxopropanoate:NAD+ oxidoreductase (decarboxylating, CoA-acetylating) (EC 1.2.1.27), encoded by gnl_DSMZ_unitig_0_quiver_consensus_1021363_1022832 or gnl_DSMZ_unitig_0_quiver_consensus_1567961_1566486 or gnl_DSMZ_unitig_0_quiver_consensus_3193510_3192083.
- NAD + CoA + (2S)-2-methyl-3-oxopropanoate => CO2 + NADH + Propionyl-CoA in the cytosol. (S)-Methylmalonate semialdehyde:NAD+ oxidoreductase (CoA-propanoylating) (EC 1.2.1.27), encoded by gnl_DSMZ_unitig_0_quiver_consensus_1021363_1022832 or gnl_DSMZ_unitig_0_quiver_consensus_1567961_1566486 or gnl_DSMZ_unitig_0_quiver_consensus_3193510_3192083.